One subsystem of . (ModelSEED/MicrobiomeNotebooks), a genome-scale metabolic model of Slackia heliotrinireducens DSM 20476: 7 reactions and 5 genes.
The model file names no subsystems; reactions are grouped by the subsystem or pathway that their identifiers have in BiGG, VMH, KEGG or MetaCyc, so a group may be only a fragment of its pathway.

1. UDP-N-acetylmuramoyl-L-alanyl-D-glutamyl-L-lysine:alanyl-D-alanine, EC 6.3.2.10
   ATP + Ala-Ala + UDP-N-acetylmuramoyl-L-alanyl-gamma-D-glutamyl-L-lysine => ADP + Phosphate + H+ + UDPMurAc(oyl-L-Ala-D-gamma-Glu-L-Lys-D-Ala-D-Ala)  (cytosol)
   Genes: LHPBBO_07460

2. UDPMurAc(oyl-L-Ala-D-gamma-Glu-L-Lys-D-Ala-D-Ala):undecaprenyl-phosphate phospho-N-acetylmuramoyl-pentapeptide-transferase, EC 2.7.8.13
   Undecaprenylphosphate + UDPMurAc(oyl-L-Ala-D-gamma-Glu-L-Lys-D-Ala-D-Ala) <=> UMP + MurAc(oyl-L-Ala-D-gamma-Glu-L-Lys-D-Ala-D-Ala)-diphospho- undecaprenol  (cytosol)
   Genes: LHPBBO_07455

3. UDP-N-acetylmuramoyl-L-alanyl-gamma-D-glutamyl-meso-2,6-diaminopimeloyl-D-alanyl-D-alanine:undecaprenyl-phosphate phospho-N-acetylmuramoyl-pentapeptide-transferase, EC 2.7.8.13
   Undecaprenylphosphate + UDP-N-acetylmuramoyl-L-alanyl-D-glutamyl-6-carboxy-L-lysyl-D-alanyl- D-alanine <=> UMP + Undecaprenyl-diphospho-N-acetylmuramoyl-L-alanyl-D-glutamyl-meso-2-6-diaminopimeloyl-D-alanyl-D-alanine  (cytosol)
   Genes: LHPBBO_07455

4. UDP-N-acetyl-D-glucosamine:undecaprenyl-diphospho-N-acetylmuramoyl-L-alanyl-gamma-D-glutamyl-meso-2,6-diaminopimeloyl-D-alanyl-D-alanine 4-beta-N-acetylglucosaminlytransferase, EC 2.4.1.227
   UDP-N-acetylglucosamine + Undecaprenyl-diphospho-N-acetylmuramoyl-L-alanyl-D-glutamyl-meso-2-6-diaminopimeloyl-D-alanyl-D-alanine <=> UDP + Undecaprenyl-diphospho-N-acetylmuramoyl--N-acetylglucosamine-L-ala-D-glu-meso-2-6-diaminopimeloyl-D-ala-D-ala  (cytosol)
   Genes: LHPBBO_07440

5. UDP-N-acetyl-D-glucosamine:N-acetyl-alpha-D-muramyl(oyl-L-Ala-gamma-D-Glu-L-Lys-D-Ala-D-Ala)-diphosphoundecaprenol 4-beta-N-acetylglucosaminlytransferase, EC 2.4.1.227
   UDP-N-acetylglucosamine + MurAc(oyl-L-Ala-D-gamma-Glu-L-Lys-D-Ala-D-Ala)-diphospho- undecaprenol <=> UDP + Undecaprenyl-diphospho-N-acetylmuramoyl-(N-acetylglucosamine)-L-alanyl-gamma-D-glutamyl-L-lysyl-D-alanyl-D-alanine  (cytosol)
   Genes: LHPBBO_07440

6. Undecaprenyl-diphospho-N-acetylmuramoyl-(N-acetylglucosamine)-L-alanyl-gamma-D-glutamyl-L-lysyl-D-alanyl-D-alanine:ammonia ligase (ADP-forming), EC 6.3.5.-
   ATP + NH3 + Undecaprenyl-diphospho-N-acetylmuramoyl-(N-acetylglucosamine)-L-alanyl-gamma-D-glutamyl-L-lysyl-D-alanyl-D-alanine => ADP + Phosphate + H+ + Undecaprenyl-diphospho-N-acetylmuramoyl-(N-acetylglucosamine)-L-alanyl-D-isoglutaminyl-L-lysyl-D-alanyl-D-alanine  (cytosol)
   Genes: LHPBBO_01970

7. Undecaprenyl-diphosphate phosphohydrolase, EC 3.6.1.27
   H2O + Bactoprenyl diphosphate => Phosphate + 2 H+ + Undecaprenylphosphate  (cytosol)
   Genes: LHPBBO_03710

Genes: LHPBBO_07440, LHPBBO_07455, LHPBBO_01970, LHPBBO_07460, LHPBBO_03710

Subsystem: Peptidoglycan biosynthesis